One subsystem of AGORA2 Pseudomonas fragi A22, a genome-scale metabolic model of Pseudomonas fragi A22, version 2.01: 9 reactions and 18 genes.
Reactions are grouped by the subsystem they have in other AGORA2 strains.

- 2 Acetyl-CoA ⇌ Acetoacetyl-CoA + CoA in the cytoplasm. Acetyl Coenzyme A C-Acetyltransferase (EC 2.3.1.9), encoded by O5G_RS0122330 or O5G_RS0118555 or O5G_RS0122080 or O5G_RS0122350 or O5G_RS0116760 or O5G_RS0113030 or O5G_RS0123035 or O5G_RS0109390 or O5G_RS0118030 or O5G_RS0120625 or O5G_RS0113030 or O5G_RS0123035 or O5G_RS0109390 or O5G_RS0118030 or O5G_RS0122330 or O5G_RS0118555 or O5G_RS0122350 or O5G_RS0116760 or O5G_RS0114015.
- chorismate + L-glutamine → anthranilate + L-glutamate + H+ + Pyruvate in the cytoplasm. anthranilate synthase (EC 4.1.3.27), encoded by O5G_RS0114215 and O5G_RS0114210.
- anthranilate + 5-Phospho-alpha-D-ribose 1-diphosphate → Diphosphate + N-(5-Phospho-D-ribosyl)anthranilate in the cytoplasm. anthranilate phosphoribosyltransferase (EC 2.4.2.18), encoded by O5G_RS0114205.
- N-(5-Phospho-D-ribosyl)anthranilate ⇌ 1-(2-Carboxyphenylamino)-1-deoxy-D-ribulose 5-phosphate in the cytoplasm. phosphoribosylanthranilate isomerase (EC 5.3.1.24), encoded by O5G_RS0117975.
- 1-(2-Carboxyphenylamino)-1-deoxy-D-ribulose 5-phosphate + H+ → C-(3-Indolyl)-glycerol 3-phosphate + CO2 + H2O in the cytoplasm. indole-3-glycerol-phosphate synthase (EC 4.1.1.48), encoded by O5G_RS0114200.
- C-(3-Indolyl)-glycerol 3-phosphate + L-serine → Glyceraldehyde 3-phosphate + H2O + L-tryptophan in the cytoplasm. tryptophan synthase (indoleglycerol phosphate) (EC 4.2.1.20), encoded by O5G_RS0116370 and O5G_RS0116375.
- C-(3-Indolyl)-glycerol 3-phosphate ⇌ Glyceraldehyde 3-phosphate + Indole in the cytoplasm. (1S,2R)-1-C-(indol-3-yl)glycerol 3-phosphate (EC 4.2.1.20), encoded by O5G_RS0116370 and O5G_RS0116375.
- Indole + L-serine → H2O + L-tryptophan in the cytoplasm. tryptophan synthase (indole) (EC 4.2.1.122, 4.2.1.20), encoded by O5G_RS0116375 and O5G_RS0116370.
- chorismate + Ammonium → anthranilate + H2O + H+ + Pyruvate in the cytoplasm. anthranilate synthase 2 (EC 4.1.3.27), encoded by O5G_RS0114210 and O5G_RS0114215.

Subsystem: Tryptophan metabolism